Retinol metabolism in Pseudomonas aeruginosa
Subsystem of Pseudomonas_aeruginosa_F9670_SEED_model (liaochen1988/Source_code_for_Pseudomonas_Metabolomics_Paper), a genome-scale metabolic model of Pseudomonas aeruginosa. It holds 7 reactions and 10 genes.
The model file names no subsystems; reactions are grouped by the subsystem or pathway that their identifiers have in BiGG, VMH, KEGG or MetaCyc, so a group may be only a fragment of its pathway.

1. Palmitoyl-CoA:retinol O-acyltransferase (rxn01701_c0), EC 2.3.1.76
   Palmitoyl-CoA + Retinol <-> CoA + Retinol palmitate  (cytosol_0)
   Genes: fig|287.6615.peg.4640

2. beta-Carotene:oxygen 15,15'-oxidoreductase (bond-cleaving) (rxn00025_c0), EC 1.13.11.63, 1.14.99.36
   O2 + beta-Carotene <-> 2 Retinal  (cytosol_0)
   Genes: fig|287.6615.peg.4726 or fig|287.6615.peg.4725

3. Retinol:NAD+ oxidoreductase (rxn01530_c0), EC 1.1.1.1, 1.1.1.105
   NAD + Retinol <-> NADH + H+ + Retinal  (cytosol_0)
   Genes: fig|287.6615.peg.4304 or fig|287.6615.peg.6096 or fig|287.6615.peg.2980 or fig|287.6615.peg.6350 or fig|287.6615.peg.3234 or fig|287.6615.peg.3396

4. retinal:NAD+ oxidoreductase (rxn01529_c0), EC 1.2.1.36
   H2O + NAD + Retinal <-> NADH + 2 H+ + Tretin M  (cytosol_0)
   Genes: fig|287.6615.peg.926

5. Acyl-CoA:retinol O-acyltransferase (rxn06160_c0), EC 2.3.1.76
   Retinol + Acyl-CoA <-> CoA + H+ + Retinyl ester  (cytosol_0)
   Genes: fig|287.6615.peg.4640

6. Palmitoyl-CoA:retinol O-acyltransferase (rxn11892_c0), EC 2.3.1.76
   Palmitoyl-CoA + 11-cis-Retinol <-> CoA + 11-cis-Retinyl palmitate  (cytosol_0)
   Genes: fig|287.6615.peg.4640

7. retinal:NAD+ oxidoreductase (rxn11896_c0), EC 1.2.1.36
   H2O + NAD + 9-cis-Retinal <-> NADH + 2 H+ + 9-cis-Retinoic acid  (cytosol_0)
   Genes: fig|287.6615.peg.926

Genes: fig|287.6615.peg.4640, fig|287.6615.peg.4726, fig|287.6615.peg.4725, fig|287.6615.peg.4304, fig|287.6615.peg.6096, fig|287.6615.peg.2980, fig|287.6615.peg.6350, fig|287.6615.peg.3234, fig|287.6615.peg.3396, fig|287.6615.peg.926